A KEGG organism pathway
Organism: Arthrobacter sp. PAMC 25486 (Prokaryotes > Bacteria > Actinomycetota > Arthrobacter)
Derived from the reference map by orthology, which does not show that the pathway is active here.

## Reactions
  Dolichyl phosphate D-mannose + [Protein]-L-serine <=> Dolichyl phosphate + G13027 (R07620, EC 2.4.1.109). Catalysed by dolichyl-phosphate-mannose-protein mannosyltransferase: ART_3983.

This pathway is Other types of O-glycan biosynthesis - Arthrobacter sp. PAMC 25486.
KEGG pathway arm00514
Class: Metabolism > Glycan biosynthesis and metabolism
